# Sulfur metabolism - Corynebacterium diphtheriae 241
KEGG pathway cdp00920
Organism: Corynebacterium diphtheriae 241 (Prokaryotes > Bacteria > Actinomycetota > Corynebacterium)
Projected from a reference pathway through KEGG orthologs, so not all of it need apply to this organism.
Class: Metabolism > Energy metabolism

Cysteine biosynthesis, serine => cysteine (module M00021, complete in this genome):
1) L-Serine => O-Acetyl-L-serine. L-Serine + Acetyl-CoA <=> O-Acetyl-L-serine + CoA (R00586, EC 2.3.1.30). Catalysed by serine O-acetyltransferase: cysE (CD241_1799).
2) O-Acetyl-L-serine + Hydrogen sulfide => L-Cysteine. O-Acetyl-L-serine + Hydrogen sulfide <=> L-Cysteine + Acetate (R00897, EC 2.5.1.47). Catalysed by cysteine synthase: cysK (CD241_1798).

Further reactions:
  3'-Phosphoadenylyl sulfate => Adenylyl sulfate. 3'-Phosphoadenylyl sulfate + H2O <=> Adenylyl sulfate + Orthophosphate (R00508, EC 3.1.3.7). Catalysed by 3'(2'), 5'-bisphosphate nucleotidase: cysQ (CD241_0740).
  Thiosulfate => Sulfite. Thiosulfate + Cyanide ion <=> Sulfite + Thiocyanate (R01931, EC 2.8.1.1). Catalysed by thiosulfate/3-mercaptopyruvate sulfurtransferase: sseA (CD241_0590), sseC (CD241_1201), sseB (CD241_1991).
  L-Homoserine => O-Succinyl-L-homoserine. Succinyl-CoA + L-Homoserine <=> CoA + O-Succinyl-L-homoserine (R01777, EC 2.3.1.46). Catalysed by homoserine O-acetyltransferase/O-succinyltransferase: metX (CD241_0562).
  Alkanesulfonate => Sulfite. Alkanesulfonate + Reduced FMN + Oxygen <=> Aldehyde + FMN + Sulfite + H2O (R07210, EC 1.14.14.5). Catalysed by FMN reductase: CD241_1383.
  Methanesulfonic acid => Sulfite. Methanesulfonic acid + Reduced FMN + Oxygen <=> FMN + Sulfite + H2O + Formaldehyde (R10206, EC 1.14.14.34, 1.14.14.5). Catalysed by FMN reductase: CD241_1383.

Modules complete in this genome:
  Cysteine biosynthesis, serine => cysteine (M00021)
